Path2Models BMID000000142008: Tyrosine metabolism
Organism: Porphyromonas asaccharolytica (strain ATCC 25260 / DSM 20707 / VPI 4198)
1 reaction and 1 gene.
The model assigns no subsystems; reactions are grouped by the KEGG pathway of their KEGG reaction, so a group may be only a fragment of its pathway. Arrows are two-way because the pipeline did not curate directions.

- 3,4-dihydroxyphenylethyleneglycol + NAD(+) <-> H(+) + NADH(2-) + 3,4-dihydroxymandelaldehyde in the intracellular. 3,4-dihydroxyphenylethyleneglycol:NAD+ oxidoreductase (EC 1.1.1.1), encoded by PORAS_RS02170 [Poras_0443].